AGORA2 Escherichia coli KTE219: Nucleotide interconversion
Organism: Escherichia coli KTE219
82 reactions and 75 genes.

1. Adenylate Kinase (ADK1), EC 2.7.4.3
   AMP + ATP ⇌ 2 ADP  (cytosol)
   Genes: 1181765.3.439_17.peg
   Rhea 12976; KEGG R00127; MetaNetX MNXR95450

2. Adentylate Kinase (GTP) (ADK3), EC 2.7.4.10, 2.7.4.4
   AMP + GTP ⇌ ADP + GDP  (cytosol)
   Genes: 1181765.3.439_17.peg
   MetaNetX MNXR95452

3. Adenylate Cyclase (ADNCYC), EC 4.6.1.1
   ATP → 3,5-cyclic AMP(1-) + Diphosphate  (cytosol)
   Genes: (A17C_RS09275 or WP_000281694.1 or A17C_RS05265) or (A17C_RS05265 or WP_000281694.1 or A17C_RS09275)
   Rhea 15392; KEGG R00089; MetaNetX MNXR95444

4. 3, 5-Cyclic-Nucleotide Phosphodiesterase (PDE1), EC 3.1.4.17, 3.1.4.53
   3,5-cyclic AMP(1-) + H2O → AMP + H+  (cytosol)
   Genes: A17C_RS00375 or A17C_RS09375
   Rhea 25280; KEGG R00191; MetaNetX MNXR95886

5. ADPribose Diphosphatase (ADPRDP), EC 3.6.1.13
   ADPribose + H2O → AMP + 2 H+ + alpha-D-Ribose 5-phosphate  (cytosol)
   Genes: WP_000917117.1 or A17C_RS09365
   MetaNetX MNXR95480

6. AMP nucleosidase (AMPN), EC 3.2.2.4
   AMP + H2O → Adenine + alpha-D-Ribose 5-phosphate  (cytosol)
   Genes: A17C_RS14705 or WP_001060231.1
   MetaNetX MNXR68363

7. adenine deaminase (ADD), EC 3.5.4.2
   Adenine + H2O + H+ → Hypoxanthine + Ammonium  (cytosol)
   Genes: A17C_RS05905 or WP_001540113.1
   Rhea 23691; KEGG R01244; MetaNetX MNXR95443

8. hypoxanthine dehydrogenase (HXAND), EC 1.17.1.4
   H2O + Hypoxanthine + NAD+ → H+ + NADH + Xanthine  (cytosol)
   Genes: A17C_RS10520 or A17C_RS10515 or A17C_RS10510
   Rhea 24673; KEGG R01768; MetaNetX MNXR100747

9. Purine-Nucleoside Phosphorylase (Xanthosine) (PUNP7), EC 2.4.2.-, 2.4.2.1
   phosphate + xanthosine ⇌ alpha-D-Ribose 1-phosphate + Xanthine  (cytosol)
   Genes: A17C_RS01545 or A17C_RS12650 or (WP_000224879.1 or WP_000283875.1)
   Rhea 27641; KEGG R02297; MetaNetX MNXR103349

10. Purine-Nucleoside Phosphorylase (Adenosine) (PUNP1), EC 2.4.2.1
   Adenosine + phosphate ⇌ Adenine + alpha-D-Ribose 1-phosphate  (cytosol)
   Genes: A17C_RS01545 or A17C_RS12650 or (WP_000224879.1 or WP_000283875.1)
   Rhea 27645; KEGG R01561; MetaNetX MNXR103343

11. Ap4A hydrolase (AP4AH), EC 3.6.1.41
   P(1),P(4)-bis(5-adenosyl) tetraphosphate(4-) + H2O → 2 ADP + 2 H+  (cytosol)
   Genes: A17C_RS01210
   MetaNetX MNXR734

12. 3, 5-Bisphosphate Nucleotidase (BPNT), EC 3.1.3.7, 3.1.3.97
   H2O + adenosine 3,5-bismonophosphate(4-) → AMP + phosphate  (cytosol)
   Genes: A17C_RS02445
   Rhea 10043; KEGG R00188; MetaNetX MNXR96321

13. 3,5-Cyclic-nucleotide 5-nucleotidohydrolase (CNNH)
   3,5-Cyclic nucleotide + H2O ⇌ Nucleoside 5-phosphate  (cytosol)
   Genes: A17C_RS00375 or A17C_RS09375

14. ATPcytidine 5-Phosphotransferase (CYTDK1), EC 2.7.1.213, 2.7.1.48
   ATP + Cytidine → ADP + CMP + H+  (cytosol)
   Genes: A17C_RS14200 or WP_001295424.1 or (WP_000808354.1 or A17C_RS10870)
   Rhea 24677; KEGG R00513; MetaNetX MNXR97041

15. cytidine kinase (GTP) (CYTDK2), EC 2.7.1.213, 2.7.1.48
   Cytidine + GTP → CMP + GDP + H+  (cytosol)
   Genes: A17C_RS14200 or WP_001295424.1 or (WP_000808354.1 or A17C_RS10870)
   Rhea 28165; KEGG R00517; MetaNetX MNXR97042

16. Cytidylate Kinase (CMP) (CYTK1), EC 2.7.4.14, 2.7.4.25
   ATP + CMP ⇌ ADP + CDP  (cytosol)
   Genes: WP_000125016.1 or A17C_RS20110
   Rhea 11603; KEGG R00512; MetaNetX MNXR97047

17. adenylate kinase (CTP) (ADK5)
   AMP + CTP ⇌ ADP + CDP  (cytosol)
   Genes: 1181765.3.439_17.peg

18. Nucleoside-Diphosphate Kinase (ATP:CDP) (NDPK3), EC 2.7.4.6
   ATP + CDP ⇌ ADP + CTP  (cytosol)
   Genes: A17C_RS12180 or WP_000963841.1
   Rhea 25240; KEGG R00570; MetaNetX MNXR101936

19. dCTP deaminase (DCTPD2), EC 3.5.4.13
   CTP + H2O + H+ → Ammonium + UTP  (cytosol)
   Genes: A17C_RS14205
   MetaNetX MNXR82167

20. CTP Synthase (NH3) (CTPS1), EC 6.3.4.2
   ATP + Ammonium + UTP → ADP + CTP + 2 H+ + phosphate  (cytosol)
   Genes: A17C_RS10985 or (A17C_RS08690 or WP_000207680.1)
   Rhea 16600; KEGG R00571; MetaNetX MNXR96944

21. ribonucleoside-triphosphate reductase (CTP) (RNTR3), EC 1.17.4.2
   CTP + Reduced thioredoxin → dCTP + H2O + Oxidized thioredoxin  (cytosol)
   Genes: A17C_RS02355
   KEGG R02022; MetaNetX MNXR104076

22. adenylate kinase (dCTP) (ADK8)
   AMP + dCTP ⇌ ADP + dCDP  (cytosol)
   Genes: 1181765.3.439_17.peg

23. Cytidylate Kinase (dCMP) (CYTK2), EC 2.7.4.13, 2.7.4.14, 2.7.4.25
   ATP + dCMP ⇌ ADP + dCDP  (cytosol)
   Genes: WP_000125016.1 or A17C_RS20110
   Rhea 25097; KEGG R01665; MetaNetX MNXR97053

24. Nucleoside-Diphosphate Kinase (ATP:dCDP) (NDPK7), EC 2.7.4.6
   ATP + dCDP ⇌ ADP + dCTP  (cytosol)
   Genes: A17C_RS12180 or WP_000963841.1
   Rhea 27681; KEGG R02326; MetaNetX MNXR101939

25. dCTP deaminase (DCTPD), EC 3.5.4.13
   dCTP + H2O + H+ → dUTP + Ammonium  (cytosol)
   Genes: A17C_RS14205
   Rhea 22683; KEGG R02325; MetaNetX MNXR97201

26. adenylate kinase (dUTP) (ADK11)
   AMP + dUTP ⇌ ADP + dUDP  (cytosol)
   Genes: 1181765.3.439_17.peg

27. Nucleoside-Diphosphate Kinase (ATP:dUDP) (NDPK6), EC 2.7.4.6
   ATP + dUDP ⇌ ADP + dUTP  (cytosol)
   Genes: A17C_RS12180 or WP_000963841.1
   Rhea 28585; KEGG R02331; MetaNetX MNXR101938

28. ATP:dUMP Phosphotransferase (URIDK3), EC 3.2.1.18
   ATP + dUMP ⇌ ADP + dUDP  (cytosol)
   Genes: A17C_RS06040 or WP_001295237.1 or A17C_RS03375
   MetaNetX MNXR70065

29. UTPcytidine 5-phosphotransferase (CYTDK4), EC 2.7.1.48
   Cytidine + UTP → CMP + H+ + UDP  (cytosol)
   Genes: A17C_RS14200 or WP_001295424.1 or (A17C_RS10870 or WP_000808354.1)
   MetaNetX MNXR73672

30. Nucleoside-Diphosphate Kinase (ATP:UDP) (NDPK2), EC 2.7.4.6
   ATP + UDP ⇌ ADP + UTP  (cytosol)
   Genes: 1181765.3.2516_16.peg
   Rhea 25101; KEGG R00156; MetaNetX MNXR101935

31. ribonucleoside-triphosphate reductase (UTP) (RNTR4), EC 1.17.4.2
   Reduced thioredoxin + UTP → dUTP + H2O + Oxidized thioredoxin  (cytosol)
   Genes: A17C_RS02355
   KEGG R02023; MetaNetX MNXR104079

32. Uridine triphosphate:AMP phosphotransferase (UTPATPT), EC 2.7.4.10
   AMP + UTP ⇌ ADP + UDP  (cytosol)
   Genes: 1181765.3.439_17.peg
   MetaNetX MNXR73615

33. Ribonucleoside-Diphosphate Reductase (CDP) (RNDR3), EC 1.17.4.1
   CDP + Reduced thioredoxin → dCDP + H2O + Oxidized thioredoxin  (cytosol)
   Genes: A17C_RS13400 or (A17C_RS11520 and A17C_RS11530 and A17C_RS11525) or A17C_RS13405
   KEGG R02024; MetaNetX MNXR104064

34. Deoxyguanylate Kinase (dGMP:ATP) (DGK1), EC 2.7.4.12, 2.7.4.13, 2.7.4.8
   ATP + dGMP ⇌ ADP + dGDP  (cytosol)
   Genes: (A17C_RS06040 or WP_001295237.1 or A17C_RS03375) or (A17C_RS06040 or WP_001295237.1 or A17C_RS03375)
   Rhea 12700; KEGG R02090; MetaNetX MNXR97320

35. adenylate kinase (dGTP) (ADK9)
   AMP + dGTP ⇌ ADP + dGDP  (cytosol)
   Genes: 1181765.3.439_17.peg

36. Nucleoside-Diphosphate Kinase (ATP:dGDP) (NDPK5), EC 2.7.4.6
   ATP + dGDP ⇌ ADP + dGTP  (cytosol)
   Genes: A17C_RS12180 or WP_000963841.1
   Rhea 27693; KEGG R01857; MetaNetX MNXR96118

37. Nucleoside triphosphate tripolyhydrolase (NTPTP1), EC 3.1.5.1
   dGTP + H2O → Deoxyguanosine + triphosphate(5-)  (cytosol)
   Genes: WP_000057086.1
   MetaNetX MNXR69563

38. adenylate kinase (Inorganic triphosphate) (ADK2), EC 2.7.4.3
   AMP + triphosphate(5-) ⇌ ADP + Diphosphate  (cytosol)
   Genes: A17C_RS22020 or WP_001313630.1
   MetaNetX MNXR480

39. Deoxyuridine Kinase (ATP:Deoxyuridine) (DURIK1), EC 2.7.1.145, 2.7.1.21
   ATP + Deoxyuridine → ADP + dUMP + H+  (cytosol)
   Genes: (A17C_RS18325 or WP_000068076.1) or WP_001173653.1
   Rhea 28209; KEGG R02099; MetaNetX MNXR97817

40. Thymidylate Synthase (TMDS), EC 2.1.1.45
   dUMP + 5,10-Methylenetetrahydrofolate → 7,8-Dihydrofolate + dTMP  (cytosol)
   Genes: 1181765.3.2842_20.peg
   KEGG R02101; MetaNetX MNXR104889

41. DTMP Kinase (DTMPK), EC 2.7.4.12, 2.7.4.13, 2.7.4.9
   ATP + dTMP → ADP + dTDP  (cytosol)
   Genes: A17C_RS19295 or WP_001257002.1
   Rhea 13520; KEGG R02094; MetaNetX MNXR97804

42. adenylate kinase (dTTP) (ADK10)
   AMP + dTTP ⇌ ADP + dTDP  (cytosol)
   Genes: 1181765.3.439_17.peg

43. Nucleoside-Diphosphate Kinase (ATP:dTDP) (NDPK4), EC 2.7.4.6
   ATP + dTDP ⇌ ADP + dTTP  (cytosol)
   Genes: A17C_RS12180 or WP_000963841.1
   Rhea 27685; KEGG R02093; MetaNetX MNXR101937

44. Deoxyuridine Phosphorylase (DURIPP), EC 2.4.2.1, 2.4.2.2, 2.4.2.3, 2.4.2.4
   Deoxyuridine + phosphate ⇌ 2-Deoxy-D-ribose 1-phosphate + uracil  (cytosol)
   Genes: A17C_RS01545 or (WP_000224879.1 or WP_000283875.1)
   Rhea 22827; KEGG R02484; MetaNetX MNXR97818

45. guanosine-5-triphosphate,3-diphosphate diphosphatase (GTPDPDP), EC 3.6.1.40
   Guanosine 3-diphosphate 5-triphosphate + H2O → H+ + phosphate + Guanosine 3,5-bis(diphosphate)  (cytosol)
   Genes: A17C_RS05405 or WP_001314257.1
   MetaNetX MNXR69191

46. guanosine-3,5-bis(diphosphate) 3-diphosphatase (PPGPPDP), EC 3.1.7.2
   H2O + Guanosine 3,5-bis(diphosphate) → GDP + Diphosphate  (cytosol)
   Genes: A17C_RS06030 or A17C_RS10965
   MetaNetX MNXR69771

47. Inosine hydrolase (INSH), EC 3.2.2.8
   H2O + Inosine → Hypoxanthine + D-ribose  (cytosol)
   Genes: A17C_RS01315 or A17C_RS13765
   MetaNetX MNXR69281

48. Nucleoside-Diphosphate Kinase (ATP:GDP) (NDPK1), EC 2.7.4.6
   ATP + GDP ⇌ ADP + GTP  (cytosol)
   Genes: A17C_RS12180 or WP_000963841.1
   Rhea 27689; KEGG R00330; MetaNetX MNXR96119

49. Nucleoside-Diphosphate Kinase (ATP:DIDP) (NDPK10), EC 2.7.4.6
   ATP + dIDP ⇌ ADP + dITP(4-)  (cytosol)
   Genes: WP_000963841.1
   Rhea 30942; KEGG R03530; MetaNetX MNXR101934

50. ATP:nucleoside-phosphate phosphotransferase (NPPH)
   ATP + Nucleoside phosphate ⇌ ADP + Nucleoside diphosphate  (cytosol)
   Genes: WP_001295237.1 or A17C_RS03375 or A17C_RS06040

51. 5-Nucleotidase (dAMP) (NTD6), EC 3.1.3.5, 3.1.3.89
   dAMP(2-) + H2O → 2-deoxyadenosine + phosphate  (cytosol)
   Genes: A17C_RS21990 or A17C_RS04270 or A17C_RS04260 or A17C_RS04275
   Rhea 29374; KEGG R02088; MetaNetX MNXR102036

52. Deoxyadenosine Deaminase (DADA), EC 3.5.4.4
   2-deoxyadenosine + H2O + H+ → Deoxyinosine + Ammonium  (cytosol)
   Genes: WP_001773931.1 or A17C_RS16630
   Rhea 28193; KEGG R02556; MetaNetX MNXR97076

53. 5-Nucleotidase (AMP) (NTD7), EC 3.1.3.5
   AMP + H2O → Adenosine + phosphate  (cytosol)
   Genes: A17C_RS21990 or A17C_RS04270 or A17C_RS04260 or A17C_RS04275
   Rhea 29378; KEGG R00183; MetaNetX MNXR102037

54. Adenosine Kinase (ADNK1), EC 2.7.1.20, 2.7.1.74
   Adenosine + ATP → ADP + AMP + H+  (cytosol)
   Genes: WP_001269524.1 or A17C_RS00955
   Rhea 20827; KEGG R00185; MetaNetX MNXR95456

55. 5-Nucleotidase (dGMP) (NTD8), EC 3.1.3.5, 3.1.3.89
   dGMP + H2O → Deoxyguanosine + phosphate  (cytosol)
   Genes: A17C_RS04270 or A17C_RS21990 or A17C_RS04260 or A17C_RS04275
   Rhea 29382; KEGG R01968; MetaNetX MNXR102038

56. 3, 5-Cyclic-Nucleotide Phosphodiesterase (PDE4), EC 3.1.4.17, 3.1.4.35
   3,5-cyclic GMP(1-) + H2O → GMP + H+  (cytosol)
   Genes: A17C_RS09375 or A17C_RS00375
   Rhea 16960; KEGG R01234; MetaNetX MNXR100078

57. Guanylate Kinase (GMP:ATP) (GK1), EC 2.7.4.8
   ATP + GMP ⇌ ADP + GDP  (cytosol)
   Genes: (A17C_RS06040 or WP_001295237.1 or A17C_RS03375) or (A17C_RS06040 or A17C_RS03375 or WP_001295237.1)
   Rhea 20783; KEGG R00332; MetaNetX MNXR100144

58. guanylate kinase (GMPdATP) (GK2), EC 2.7.4.8
   dATP + GMP ⇌ dADP + GDP  (cytosol)
   Genes: A17C_RS06040 or A17C_RS03375 or WP_001295237.1
   MetaNetX MNXR69139

59. adenylate kinase (dATP) (ADK7)
   AMP + dATP ⇌ ADP + dADP  (cytosol)
   Genes: 1181765.3.439_17.peg

60. Nucleoside-Diphosphate Kinase (ATP:dADP) (NDPK8), EC 2.7.4.6
   ATP + dADP ⇌ ADP + dATP  (cytosol)
   Genes: A17C_RS12180 or WP_000963841.1
   Rhea 27677; KEGG R01137; MetaNetX MNXR101940

61. ATP:AMP Phosphotransferase Ec:2.7.4.11 (r0345)
   ATP + dAMP(2-) ⇌ ADP + dADP  (cytosol)
   Genes: A17C_RS22020 or WP_001313630.1
   MetaNetX MNXR68634

62. GMP Reductase (GMPR), EC 1.7.1.7
   GMP + 2 H+ + NADPH → IMP + NADP+ + Ammonium  (cytosol)
   Genes: 1181765.3.4896.peg
   Rhea 17188; KEGG R01134; MetaNetX MNXR100382

63. Adenylosuccinate Synthase (ADSS), EC 6.3.4.4
   L-aspartate + GTP + IMP → N6-(1,2-Dicarboxyethyl)-AMP + GDP + 2 H+ + phosphate  (cytosol)
   Genes: 1181765.3.4516.peg
   Rhea 15756; KEGG R01135; MetaNetX MNXR95495

64. IMP Dehydrogenase (IMPD), EC 1.1.1.205
   H2O + IMP + NAD+ → H+ + NADH + Xanthosine 5-phosphate  (cytosol)
   Genes: 1181765.3.2501_19.peg
   Rhea 11711; KEGG R01130; MetaNetX MNXR100830

65. GMP Synthase (GMPS2), EC 6.3.5.2
   ATP + L-glutamine + H2O + Xanthosine 5-phosphate → AMP + L-glutamate + GMP + 2 H+ + Diphosphate  (cytosol)
   Genes: 1181765.3.2502_17.peg
   Rhea 11683; KEGG R01231; MetaNetX MNXR100384

66. 5-Nucleotidase (GMP) (NTD9), EC 3.1.3.5
   GMP + H2O → Guanosine + phosphate  (cytosol)
   Genes: A17C_RS04270 or A17C_RS21990 or A17C_RS04275 or A17C_RS04260
   Rhea 27717; KEGG R01227; MetaNetX MNXR100381

67. Guanosine ribohydrolase (GNNUC), EC 3.2.2.1
   Guanosine + H2O → Guanine + D-ribose  (cytosol)
   Genes: A17C_RS13765 or A17C_RS01315
   MetaNetX MNXR69180

68. guanosine kinase (GSNK), EC 2.7.1.73
   ATP + Guanosine → ADP + GMP + H+  (cytosol)
   Genes: A17C_RS22005
   MetaNetX MNXR2817

69. Guanosine Aminohydrolase (r1384), EC 3.5.4.15
   Guanosine + H2O + H+ ⇌ Ammonium + xanthosine  (cytosol)
   Genes: A17C_RS14395
   KEGG R02145; MetaNetX MNXR105466

70. Xanthosine hydrolase (XTSNH), EC 3.2.2.8
   H2O + xanthosine → D-ribose + Xanthine  (cytosol)
   Genes: A17C_RS13765 or A17C_RS01315
   MetaNetX MNXR70077

71. 5-Nucleotidase (XMP) (NTD10), EC 3.1.3.5
   H2O + Xanthosine 5-phosphate → phosphate + xanthosine  (cytosol)
   Genes: A17C_RS04275 or A17C_RS04260 or A17C_RS04270 or A17C_RS21990
   Rhea 28533; KEGG R02719; MetaNetX MNXR102029

72. Ribonucleoside-Diphosphate Reductase (ADP) (RNDR1), EC 1.17.4.1
   ADP + Reduced thioredoxin → dADP + H2O + Oxidized thioredoxin  (cytosol)
   Genes: A17C_RS13400 or (A17C_RS11520 and A17C_RS11530 and A17C_RS11525) or A17C_RS13405
   KEGG R02017; MetaNetX MNXR104060

73. Ribonucleoside-Diphosphate Reductase (GDP) (RNDR2), EC 1.17.4.1
   GDP + Reduced thioredoxin → dGDP + H2O + Oxidized thioredoxin  (cytosol)
   Genes: A17C_RS13400 or (A17C_RS11525 and A17C_RS11520 and A17C_RS11530) or A17C_RS13405
   KEGG R02019; MetaNetX MNXR104062

74. Ribonucleoside-Diphosphate Reductase (UDP) (RNDR4), EC 1.17.4.1
   Reduced thioredoxin + UDP → dUDP + H2O + Oxidized thioredoxin  (cytosol)
   Genes: A17C_RS13400 or (A17C_RS11525 and A17C_RS11530 and A17C_RS11520) or A17C_RS13405
   KEGG R02018; MetaNetX MNXR104066

75. ribonucleoside-triphosphate reductase (ATP) (RNTR1), EC 1.17.4.2
   ATP + Reduced thioredoxin → dATP + H2O + Oxidized thioredoxin  (cytosol)
   Genes: A17C_RS02355
   KEGG R02014; MetaNetX MNXR104070

76. ribonucleoside-triphosphate reductase (GTP) (RNTR2), EC 1.17.4.2
   GTP + Reduced thioredoxin → dGTP + H2O + Oxidized thioredoxin  (cytosol)
   Genes: A17C_RS02355
   KEGG R02020; MetaNetX MNXR104073

77. Sulfate Adenylyltransferase (SADT), EC 2.7.7.4
   ATP + H+ + sulfate → 5-adenylyl sulfate(2-) + Diphosphate  (cytosol)
   Genes: 1181765.3.2732_9.peg or 1181765.3.2733_10.peg
   KEGG R00529; MetaNetX MNXR104240

78. Adenylyl-Sulfate Kinase (ADSK), EC 2.7.1.25
   5-adenylyl sulfate(2-) + ATP → ADP + H+ + Phosphoadenosine phosphosulfate  (cytosol)
   Genes: 1181765.3.2731.peg
   Rhea 24155; KEGG R00509; MetaNetX MNXR95159

79. Thymidine Kinase (ATP:Thymidine) (TMDK1), EC 2.7.1.145, 2.7.1.21
   ATP + Thymidine → ADP + dTMP + H+  (cytosol)
   Genes: (A17C_RS18325 or WP_000068076.1) or WP_001173653.1
   KEGG R01567; MetaNetX MNXR104885

80. UMP Kinase (UMPK), EC 2.7.4.14, 2.7.4.22, 2.7.4.4
   ATP + UMP ⇌ ADP + UDP  (cytosol)
   Genes: (WP_001313630.1 or A17C_RS22020) or (WP_001295237.1 or A17C_RS03375 or A17C_RS06040)
   KEGG R00158; MetaNetX MNXR105118

81. ITPcytidine 5-phosphotransferase (CYTDK3), EC 2.7.4.14
   Cytidine + ITP(3-) → CMP + H+ + IDP(3-)  (cytosol)
   Genes: (WP_000125016.1 or A17C_RS20110) or (A17C_RS10870 or WP_000808354.1)
   MetaNetX MNXR73711

82. Nucleoside-Diphosphate Kinase (ATP:IDP) (NDPK9), EC 2.7.4.6
   ATP + IDP(3-) ⇌ ADP + ITP(3-)  (cytosol)
   Genes: A17C_RS12180 or WP_000963841.1
   Rhea 30350; KEGG R00722; MetaNetX MNXR101941

Genes: A17C_RS05905, WP_001540113.1, 1181765.3.439_17.peg, A17C_RS22020, WP_001313630.1, A17C_RS09275, WP_000281694.1, A17C_RS05265, WP_001269524.1, A17C_RS00955, WP_000917117.1, A17C_RS09365, 1181765.3.2731.peg, 1181765.3.4516.peg, A17C_RS14705, WP_001060231.1, A17C_RS01210, A17C_RS02445, A17C_RS00375, A17C_RS09375, A17C_RS10985, A17C_RS08690, WP_000207680.1, A17C_RS14200, WP_001295424.1, WP_000808354.1, A17C_RS10870, WP_000125016.1, A17C_RS20110, WP_001773931.1, A17C_RS16630, A17C_RS14205, A17C_RS06040, WP_001295237.1, A17C_RS03375, A17C_RS19295, WP_001257002.1, A17C_RS18325, WP_000068076.1, WP_001173653.1, A17C_RS01545, WP_000224879.1, WP_000283875.1, 1181765.3.4896.peg, 1181765.3.2502_17.peg, A17C_RS13765, A17C_RS01315, A17C_RS22005, A17C_RS05405, WP_001314257.1, A17C_RS10520, A17C_RS10515, A17C_RS10510, 1181765.3.2501_19.peg, A17C_RS12180, WP_000963841.1, 1181765.3.2516_16.peg, A17C_RS04275, A17C_RS04260, A17C_RS04270, A17C_RS21990, WP_000057086.1, A17C_RS06030, A17C_RS10965, A17C_RS12650, A17C_RS13400, A17C_RS11520, A17C_RS11530, A17C_RS11525, A17C_RS13405, A17C_RS02355, 1181765.3.2732_9.peg, 1181765.3.2733_10.peg, 1181765.3.2842_20.peg, A17C_RS14395